One subsystem of BmicrotiRI (maureencarey/paradigm), a genome-scale metabolic model of an organism or community that the file does not name: 21 reactions and 20 genes.
The model file names no subsystems; reactions are grouped by the subsystem or pathway that their identifiers have in BiGG, VMH, KEGG or MetaCyc, so a group may be only a fragment of its pathway.

1. Triose-phosphate isomerase, EC 5.3.1.1
   Dihydroxyacetone phosphate -> Glyceraldehyde 3-phosphate  (cytosol)
   Genes: BMR1_02g02945-t32_1-p1 or BMR1_03g00625-t32_1-p1 or BmR1_04g06140-t32_1-p1

2. Glyceraldehyde-3-phosphate dehydrogenase, EC 1.2.1.12, 1.2.1.59
   Glyceraldehyde 3-phosphate + NAD+ + Phosphate -> 3-Phospho-D-glyceroyl phosphate + H+ + NADH  (cytosol)
   Genes: BMR1_01G00230-t32_1-p1 or BMR1_01G00234-t32_1-p1

3. Glucokinase/hexokinase (glc-A), EC 2.7.1.2, 2.7.1.1
   Alpha-D-glucose + ATP -> ADP + Alpha-D-glucose 6 phosphate + H+  (cytosol)
   Genes: BMR1_03g04600-t32_1-p1

4. Glucose-6-phosphate isomerase, EC 5.1.3.15, 5.3.1.9
   Alpha-D-glucose 6 phosphate -> Beta D glucose 6 phosphate  (cytosol)
   Genes: BmR1_04g07145-t32_1-p1

5. Glucose-6-phosphate isomerase (g6p-B), EC 5.3.1.9
   Beta D glucose 6 phosphate -> Beta-D-Fructose 6-phosphate  (cytosol)
   Genes: BmR1_04g07145-t32_1-p1

6. Glucose-6-phosphate isomerase (g6p-A), EC 5.3.1.9
   Alpha-D-glucose 6 phosphate -> Beta-D-Fructose 6-phosphate  (cytosol)
   Genes: BmR1_04g07145-t32_1-p1

7. Enolase, EC 4.2.1.11
   D-Glycerate 2-phosphate -> H2O + Phosphoenolpyruvate  (cytosol)
   Genes: BmR1_04g05965-t32_1-p1

8. Pyruvate kinase, EC 2.7.1.40
   ADP + H+ + Phosphoenolpyruvate -> ATP + Pyruvate  (cytosol)
   Genes: BMR1_01G02635-t32_1-p1 or BmR1_04g06405-t32_1-p1

9. Pyruvate dehydrogenase, EC 1.2.4.1, 1.8.1.4, 1.2.1.51, 2.3.1.12
   CoA + NAD+ + Pyruvate -> Acetyl-CoA + CO2 + NADH  (cytosol)
   Genes: (BMR1_02g02985-t32_1-p1 and BMR1_03g00768-t32_1-p1 and BMR1_03g04265-t32_1-p1 and BmR1_04g05895-t32_1-p1) or (BMR1_02g02985-t32_1-p1 and BMR1_03g00768-t32_1-p1 and BMR1_03g04265-t32_1-p1) or (BMR1_03g00768-t32_1-p1 and BMR1_03g04265-t32_1-p1) or BMR1_02g02985-t32_1-p1 or BMR1_03g00768-t32_1-p1 or BMR1_03g04265-t32_1-p1 or BmR1_04g05895-t32_1-p1

10. Phosphoglycerate mutase, EC 5.4.2.11, 5.4.2.12, 5.4.2.1
   D-Glycerate 2-phosphate -> 3-Phospho-D-glycerate  (cytosol)
   Genes: BmR1_04g06010-t32_1-p1

11. Phosphoglycerate kinase, EC 2.7.2.3
   3-Phospho-D-glycerate + ATP -> 3-Phospho-D-glyceroyl phosphate + ADP  (cytosol)
   Genes: BMR1_03g00625-t32_1-p1

12. L-lactate dehydrogenase, EC 1.1.1.27
   L-Lactate + NAD+ -> H+ + NADH + Pyruvate  (cytosol)
   Genes: BMR1_01G00020-t32_1-p1

13. Glucokinase, EC 2.7.1.2
   ATP + D-Glucose -> ADP + Beta D glucose 6 phosphate + H+  (cytosol)
   Genes: BMR1_03g04600-t32_1-p1

14. Glucose-1-phosphate adenylyltransferase, EC 2.7.7.27
   ATP + D-Glucose 1-phosphate + H+ -> ADPglucose + Diphosphate  (cytosol)
   Genes: BmR1_04g09170-t32_1-p1

15. Phosphoenolpyruvate carboxykinase (GTP), EC 4.1.1.32
   GTP + Oxaloacetate -> CO2 + GDP + Phosphoenolpyruvate  (cytosol)
   Genes: BMR1_02g04175-t32_1-p1

16. Glycine-cleavage complex, EC 1.8.1.4
   Dihydrolipolprotein + NAD+ -> H+ + Lipoylprotein + NADH  (cytosol)
   Genes: BMR1_03g04265-t32_1-p1

17. Phosphofructokinase, EC 2.7.1.11
   ATP + D-Fructose 6-phosphate -> ADP + D-Fructose 1,6-bisphosphate + H+  (cytosol)
   Genes: BMR1_02g02830-t32_1-p1

18. Hexokinase (D-glucose:ATP), EC 2.7.1.2, 2.7.1.1
   ATP + D-Glucose -> ADP + D-Glucose 6-phosphate + H+  (cytosol)
   Genes: BMR1_03g04600-t32_1-p1

19. Glucose-6-phosphate phosphatase, EC 3.1.3.58, 3.1.3.9
   D-Glucose 6-phosphate + H2O -> D-Glucose + Phosphate  (cytosol)
   Genes: BMR1_03g01380-t32_1-p1

20. Glucose-6-phosphate isomerase, EC 5.3.1.9
   D-Glucose 6-phosphate -> D-Fructose 6-phosphate  (cytosol)
   Genes: BmR1_04g07145-t32_1-p1

21. Phosphofructokinase (ppi-dependent, EC 2.7.1.90
   D-Fructose 6-phosphate + Diphosphate -> D-Fructose 1,6-bisphosphate + H+ + Phosphate  (cytosol)
   Genes: BMR1_02g02830-t32_1-p1

Genes: BMR1_02g02830-t32_1-p1, BMR1_01G02635-t32_1-p1, BmR1_04g06405-t32_1-p1, BMR1_02g02945-t32_1-p1, BMR1_03g00625-t32_1-p1, BmR1_04g06140-t32_1-p1, BMR1_03g04600-t32_1-p1, BmR1_04g05965-t32_1-p1, BMR1_01G00230-t32_1-p1, BMR1_01G00234-t32_1-p1, BmR1_04g06010-t32_1-p1, BMR1_01G00020-t32_1-p1, BmR1_04g07145-t32_1-p1, BMR1_03g01380-t32_1-p1, BmR1_04g09170-t32_1-p1, BMR1_02g04175-t32_1-p1, BMR1_02g02985-t32_1-p1, BMR1_03g00768-t32_1-p1, BMR1_03g04265-t32_1-p1, BmR1_04g05895-t32_1-p1

Subsystem: Glycolysis / Gluconeogenesis